Vitamin B12 metabolism in Propionibacterium propionicum F0230a
Subsystem of AGORA 1.03 Propionibacterium propionicum F0230a, a genome-scale metabolic model of Propionibacterium propionicum F0230a. It holds 32 reactions and 41 genes.

- ATP + Cobinamide + H+ <=> Adenosyl cobinamide + triphosphate(5-) in the cytosol. Cobinamide adenyltransferase (EC 2.5.1.17), encoded by (g.27741.CDS.2529 or g.27741.CDS.1074) or g.27741.CDS.1902.
- Adenosyl cobinamide + ATP => Adenosyl cobinamide phosphate + ADP + H+ in the cytosol. Adenosyl cobinamide kinase (EC 2.7.1.156), encoded by g.27741.CDS.1089 or (g.27741.CDS.1239 or g.27741.CDS.1928).
- Adenosyl cobinamide phosphate + GTP + H+ => Adenosine-GDP-cobinamide + Diphosphate in the cytosol. Adenosyl cobinamide phosphate guanyltransferase (EC 2.7.7.62), encoded by 767029.3.peg.1091.
- Adenosine-GDP-cobinamide + N1-(alpha-D-ribosyl)-5,6-dimethylbenzimidazole => Adenosylcobalamin + GMP + H+ in the cytosol. Adenosylcobalamin 5-phosphate synthase (EC 2.7.8.26), encoded by 767029.3.peg.1092.
- Adenosyl cobinamide + GTP => Adenosyl cobinamide phosphate + GDP + H+ in the cytosol. Adenosyl cobinamide kinase (GTP), encoded by g.27741.CDS.1089 or (g.27741.CDS.1239 or g.27741.CDS.1928).
- S-Adenosyl-L-methionine + Precorrin 3B => S-Adenosyl-L-homocysteine + 3 H+ + Precorrin 4 in the cytosol. precorrin-3B C17-methyltransferase (EC 2.1.1.131), encoded by g.27741.CDS.814.
- S-Adenosyl-L-methionine + Precorrin 1 <=> S-Adenosyl-L-homocysteine + dihydrosirohydrochlorin in the cytosol. S adenosyl L methionine precorrin 1 C methyltransferase, encoded by g.27741.CDS.213 or g.27741.CDS.214 or g.27741.CDS.1111.
- S-Adenosyl-L-methionine + Uroporphyrinogen III <=> S-Adenosyl-L-homocysteine + H+ + Precorrin 1 in the cytosol. S adenosyl L methionine uroporphyrinogen III C methyltransferase, encoded by g.27741.CDS.1111 or g.27741.CDS.214 or g.27741.CDS.213.
- S-Adenosyl-L-methionine + dihydrosirohydrochlorin => S-Adenosyl-L-homocysteine + H+ + Precorrin 3 A in the cytosol. precorrin-2 C20-methyltransferase (EC 2.1.1.130), encoded by g.27741.CDS.375.
- Co2+ + dihydrosirohydrochlorin => cobalt-precorrin 2 + 3 H+ in the cytosol. sirohydrochlorin cobaltochelatase (EC 4.99.1.3), encoded by 767029.3.peg.1223 or 767029.3.peg.372.
- S-Adenosyl-L-methionine + cobalt-precorrin 2 => S-Adenosyl-L-homocysteine + cobalt-precorrin 3 + H+ in the cytosol. precorrin-2 C20-methyltransferase (EC 2.1.1.151), encoded by 767029.3.peg.375.
- S-Adenosyl-L-methionine + cobalt-precorrin 3 => S-Adenosyl-L-homocysteine + cobalt-precorrin 4 in the cytosol. precorrin-3B C17-methyltransferase (EC 2.1.1.131), encoded by 767029.3.peg.373.
- S-Adenosyl-L-methionine + cobalt-precorrin 4 => S-Adenosyl-L-homocysteine + cobalt-precorrin 5 + H+ in the cytosol. precorrin-4 C11-methyltransferase (EC 2.1.1.133), encoded by 767029.3.peg.374.
- cobalt-precorrin 5 + H2O => acetaldehyde + Cobalt-precorrin-5b + H+ in the cytosol. Precorrin-5 C1-methyltransferase, step 1, encoded by g.27741.CDS.814.
- S-Adenosyl-L-methionine + Cobalt-precorrin-5b => S-Adenosyl-L-homocysteine + cobalt-precorrin 6 in the cytosol. Precorrin-5 C1-methyltransferase, step 2, encoded by g.27741.CDS.406.
- cobalt-precorrin 6 + H+ + NADPH => cobalt-dihydro-precorrin 6 + NADP+ in the cytosol. precorrin-6A reductase (EC 1.3.1.54), encoded by 767029.3.peg.1225.
- 2 S-Adenosyl-L-methionine + cobalt-dihydro-precorrin 6 => 2 S-Adenosyl-L-homocysteine + CO2 + cobalt-precorrin 8 + H+ in the cytosol. precorrin-6Y C5,15-methyltransferase (decarboxylating) (EC 2.1.1.132), encoded by 767029.3.peg.1219.
- cobalt-precorrin 8 <=> Cobyrinate in the cytosol. precorrin-8X methylmutase (EC 5.4.99.60), encoded by 767029.3.peg.1208 or 767029.3.peg.377.
- 2 ATP + Cobyrinate + 2 L-glutamine + H2O => 2 ADP + Cob(II)yrinate a,c diamide + 2 L-glutamate(1-) + H+ + Diphosphate in the cytosol. Cob(II)yrinate a,c-diamide synthase (glutamine-hydrolysing), encoded by 767029.3.peg.1222.
- 2 Cob(II)yrinate a,c diamide + NADH => 2 Cob(I)yrinate a,c diamide + H+ + NAD+ in the cytosol. cob(II)yrinic acid a,c-diamide reductase, encoded by 767029.3.peg.1221 or 767029.3.peg.1385 or 767029.3.peg.2900.
- ATP + Cob(I)yrinate a,c diamide + H+ => Adenosyl cobyrinate diamide + triphosphate(5-) in the cytosol. cob(I)yrinic acid a,c-diamide adenosyltransferase (EC 2.5.1.17), encoded by 767029.3.peg.1221 or 767029.3.peg.1385 or 767029.3.peg.2900.
- Adenosyl cobyrinate diamide + 4 ATP + 4 L-glutamine + 4 H2O => adenosyl-cobyric acid + 4 ADP + 4 L-glutamate(1-) + 4 H+ + 4 phosphate in the cytosol. adenosylcobyric acid synthase (glutamine-hydrolysing) (EC 6.3.5.10), encoded by 767029.3.peg.1094.
- adenosyl-cobyric acid + 1-Aminopropan-2-ol + ATP => Adenosyl cobinamide + ADP + H+ + phosphate in the cytosol. adenosylcobinamide-phosphate synthase (EC 6.3.1.10), encoded by g.27741.CDS.1775.
- adenosyl-cobyric acid + D-1-Aminopropan-2-ol O-phosphate + ATP => Adenosyl cobinamide phosphate + ADP + H+ + phosphate in the cytosol. adenosylcobinamide-phosphate synthase (EC 6.3.1.10), encoded by 767029.3.peg.1093.
- S-Adenosyl-L-methionine + Precorrin 4 => S-Adenosyl-L-homocysteine + H+ + Precorrin 5 in the cytosol. precorrin-4 C11-methyltransferase (EC 2.1.1.133), encoded by g.27741.CDS.253.
- H+ + NADPH + Precorrin 6A => NADP+ + Precorrin 6B in the cytosol. precorrin-6A reductase (EC 1.3.1.54), encoded by g.27741.CDS.1905.
- 2 S-Adenosyl-L-methionine + Precorrin 6B => 2 S-Adenosyl-L-homocysteine + CO2 + 2 H+ + Precorrin 8 in the cytosol. precorrin-6Y C5,15-methyltransferase (decarboxylating) (EC 2.1.1.132), encoded by g.27741.CDS.1095 or g.27741.CDS.1095.
- H+ + Precorrin 8 => Hydrogenobyrinate in the cytosol. precorrin-8X methylmutase (EC 5.4.99.61), encoded by (g.27741.CDS.1544 or g.27741.CDS.524) or g.27741.CDS.1846.
- 2 ATP + 2 L-glutamine + H2O + Hydrogenobyrinate => 2 ADP + 2 L-glutamate(1-) + H+ + Hydrogenobyrinate a,c diamide + Diphosphate in the cytosol. Hydrogenobyrinate  <=> Hydrogenobyrinate a,c diamide, encoded by g.27741.CDS.1124.
- ATP + Co2+ + H2O + Hydrogenobyrinate a,c diamide => ADP + Cob(II)yrinate a,c diamide + 3 H+ + phosphate in the cytosol. cobaltochelatase (EC 6.6.1.2), encoded by 767029.3.peg.2833 or 767029.3.peg.2834.
- N1-(5-Phospho-alpha-D-ribosyl)-5,6-dimethylbenzimidazole + H2O => phosphate + N1-(alpha-D-ribosyl)-5,6-dimethylbenzimidazole in the cytosol. alpha-ribazole 5-phosphate phosphatase (EC 3.1.3.73), encoded by g.27741.CDS.672.
- Fe2+ + sirohydrochlorin => 3 H+ + Siroheme in the cytosol. sirohydrochlorin ferrochelatase (EC 4.99.1.4), encoded by g.27741.CDS.1707 or g.27741.CDS.1111 or g.27741.CDS.214.

Genes: 767029.3.peg.1091, g.27741.CDS.1775, 767029.3.peg.1093, 767029.3.peg.1094, g.27741.CDS.1089, g.27741.CDS.1239, g.27741.CDS.1928, 767029.3.peg.1092, g.27741.CDS.2529, g.27741.CDS.1074, g.27741.CDS.1902, 767029.3.peg.2833, 767029.3.peg.2834, 767029.3.peg.375, 767029.3.peg.373, 767029.3.peg.374, g.27741.CDS.814, g.27741.CDS.406, 767029.3.peg.1219, 767029.3.peg.1225, 767029.3.peg.1208, 767029.3.peg.377, 767029.3.peg.1221, 767029.3.peg.1385, 767029.3.peg.2900, 767029.3.peg.1222, g.27741.CDS.213, g.27741.CDS.214, g.27741.CDS.1111, g.27741.CDS.253, g.27741.CDS.375, g.27741.CDS.1905, g.27741.CDS.1095, g.27741.CDS.1544, g.27741.CDS.524, g.27741.CDS.1846, g.27741.CDS.1124, g.27741.CDS.672, 767029.3.peg.1223, 767029.3.peg.372, g.27741.CDS.1707